One subsystem of AGORA2 Streptococcus agalactiae CCUG 25532, a genome-scale metabolic model of Streptococcus agalactiae CCUG 25532, version 2.01: 19 reactions and 30 genes.

1. Hexosaminidase, EC 3.2.1.52
   N,N-diacetylchitobiose + Water <-> 2 N-acetyl-D-glucosamine  (cytosol)
   Genes: SAG0053_RS118800 or SAG0053_RS111255

2. N-Acetylglucosamine Kinase, EC 2.7.1.59
   N-acetyl-D-glucosamine + ATP -> N-acetyl-D-glucosamine 6-phosphate(2-) + ADP + proton  (cytosol)

3. Phosphoacetylglucosamine Mutase, EC 5.4.2.3
   N-acetyl-D-glucosamine 6-phosphate(2-) <-> N-Acetyl-D-glucosamine 1-phosphate  (cytosol)
   Genes: SAG0053_RS114510 or SAG0053_RS120025 or WP_000507562.1_A or WP_000507562.1_B

4. UDP-N-Acetylglucosamine Diphosphorylase, EC 2.7.7.23
   N-Acetyl-D-glucosamine 1-phosphate + proton + UTP -> Diphosphate + UDP-N-acetyl-alpha-D-glucosamine(2-)  (cytosol)
   Genes: 1154809.3.926_5_4.peg

5. UDP-N-acetylglucosamine 2-epimerase, EC 5.1.3.14
   UDP-N-acetyl-alpha-D-glucosamine(2-) <-> UDP-N-acetyl-D-mannosamine  (cytosol)
   Genes: SAG0053_RS120135 or WP_000717639.1

6. beta-1,4-N-acetylmannosaminyltransferase, EC 2.4.1.187
   UDP-N-acetyl-D-mannosamine + Undecaprenyl diphospho N-acetyl-glucosamine <-> N-Acetyl-beta-D-mannosaminyl-1,4-N-acetyl-D- glucosaminyldiphosphoundecaprenol + proton + UDP  (cytosol)

7. UDP-N-acetyl-D-glucosamine 2-epimerase (Hydrolysis), EC 3.2.1.183, 5.1.3.14, 5.1.3.7
   Water + UDP-N-acetyl-alpha-D-glucosamine(2-) <-> N-acetyl-D-mannosamine + proton + UDP  (cytosol)
   Genes: WP_000717639.1 or SAG0053_RS120135

8. N-acetylneuraminate synthase, EC 2.5.1.56, 4.1.3.19
   N-acetyl-D-mannosamine + Water + Phosphoenolpyruvate -> N-acetylneuraminate + hydrogenphosphate  (cytosol)
   Genes: (SAG0053_RS120130 or WP_000262516.1) or WP_000003966.1

9. N-Acetylneuraminate lyase, EC 4.1.3.3
   N-acetylneuraminate -> N-acetyl-D-mannosamine + Pyruvate  (cytosol)
   Genes: (WP_000654091.1 or SAG0053_RS117145) or (WP_000654091.1 or SAG0053_RS117145)

10. N-Acetyl-D-Mannosamine Kinase, EC 2.7.1.60
   N-acetyl-D-mannosamine + ATP -> N-acetyl-D-mannosamine 6-phosphate(2-) + ADP + proton  (cytosol)
   Genes: SAG0053_RS117150

11. N-Acetylneuraminate 9-Phosphate Pyruvate-Lyase (Pyruvate-Phosphorylating), EC 2.5.1.57
   N-acetyl-D-mannosamine 6-phosphate(2-) + Water + Phosphoenolpyruvate -> N-Acetylneuraminate 9-phosphate + hydrogenphosphate  (cytosol)
   Genes: WP_000003966.1

12. N-acetylmannosamine 6-phosphate epimerase, EC 5.1.3.9
   N-acetyl-D-mannosamine 6-phosphate(2-) <-> N-acetyl-D-glucosamine 6-phosphate(2-)  (cytosol)
   Genes: WP_001120325.1 or SAG0053_RS117115

13. N-Acetylglucosamine-6-Phosphate Deacetylase, EC 3.5.1.25
   N-acetyl-D-glucosamine 6-phosphate(2-) + Water -> Acetate + D-Glucosamine 6-phosphate  (cytosol)
   Genes: WP_000170464.1 or SAG0053_RS119665

14. Glucosamine-6-Phosphate Deaminase, EC 3.5.99.6
   D-Glucosamine 6-phosphate + Water -> D-Fructose 6-phosphate + Ammonium  (cytosol)
   Genes: SAG0053_RS111730 or WP_001263962.1

15. Glutamine-Fructose-6-Phosphate Transaminase, EC 2.6.1.16
   D-Fructose 6-phosphate + L-glutamine -> D-Glucosamine 6-phosphate + L-glutamate  (cytosol)
   Genes: 1154809.3.1796.peg

16. CMP Sialic Acid Synthase, EC 2.7.7.43
   N-acetylneuraminate + CTP -> CMP-N-acetyl-beta-neuraminate(2-) + Diphosphate  (cytosol)
   Genes: SAG0053_RS120145

17. UDP-N-Acetylglucosamine 4-Epimerase, EC 5.1.3.7
   UDP-N-acetyl-alpha-D-glucosamine(2-) <-> UDP-N-acetyl-D-galactosamine(2-)  (cytosol)
   Genes: SAG0053_RS114015 or SAG0053_RS117965 or WP_000279623.1

18. UDP-N-acetylglucosamine 1-carboxyvinyltransferase (EC 2.5.1.7)
   Phosphoenolpyruvate + UDP-N-acetyl-alpha-D-glucosamine(2-) <-> hydrogenphosphate + UDP-N-acetyl-3-O-(1-carboxyvinyl)-D-glucosamine  (cytosol)
   Genes: WP_000357880.1 or SAG0053_RS111930 or SAG0053_RS112045 or WP_001226236.1

19. UDPglucosamine 4-epimerase
   UDP-glucosamine <-> UDP-galactosamine  (cytosol)
   Genes: SAG0053_RS117965 or SAG0053_RS114015 or WP_000279623.1

Subsystem: Aminosugar metabolism